One subsystem of Pseudomonas_E_iridis_S35_bc30__testmultiplegenomes_RAST_fbamodel_SEED_model (TheMEMOLab/SalmonMicrobialGenomeAtlas_SMGA), a genome-scale metabolic model of an organism or community that the file does not name: 6 reactions and 13 genes.
The model file names no subsystems; reactions are grouped by the subsystem or pathway that their identifiers have in BiGG, VMH, KEGG or MetaCyc, so a group may be only a fragment of its pathway.

reaction | equation | compartment | EC | gene rule | PMID
4 hydroxybenzoate NADPH oxygen oxidoreductase 3 hydroxylating | NADPH + O2 + H+ + 4-Hydroxybenzoate -> H2O + NADP + Protocatechuate | cytosol_0 | 1.14.13.2, 1.14.13.33 | Pseudomonas_E_iridis_S35_bc30__testmultiplegenomes.RAST.CDS.1033 | -
Protocatechuate:oxygen 3,4-oxidoreductase (decyclizing) | O2 + Protocatechuate -> 2 H+ + 3-Carboxy-cis,cis-muconate | cytosol_0 | 1.13.11.3 | Pseudomonas_E_iridis_S35_bc30__testmultiplegenomes.RAST.CDS.4209 or Pseudomonas_E_iridis_S35_bc30__testmultiplegenomes.RAST.CDS.4210 | -
2-Carboxy-2,5-dihydro-5-oxofuran-2-acetate lyase (decyclizing) | 4-Carboxymuconolactone <-> H+ + 3-Carboxy-cis,cis-muconate | cytosol_0 | 5.5.1.2 | Pseudomonas_E_iridis_S35_bc30__testmultiplegenomes.RAST.CDS.4207 | -
4-Carboxymuconolactone carboxy-lyase | H+ + 4-Carboxymuconolactone -> CO2 + 3-oxoadipate-enol-lactone | cytosol_0 | 4.1.1.44 | Pseudomonas_E_iridis_S35_bc30__testmultiplegenomes.RAST.CDS.2239 or Pseudomonas_E_iridis_S35_bc30__testmultiplegenomes.RAST.CDS.4671 or Pseudomonas_E_iridis_S35_bc30__testmultiplegenomes.RAST.CDS.4205 | -
4-Carboxymethylbut-3-en-4-olide enol-lactonohydrolase | H2O + 3-oxoadipate-enol-lactone -> H+ + 3-Oxoadipate | cytosol_0 | 3.1.1.24 | Pseudomonas_E_iridis_S35_bc30__testmultiplegenomes.RAST.CDS.4206 or Pseudomonas_E_iridis_S35_bc30__testmultiplegenomes.RAST.CDS.1606 | -
Succinyl-CoA:3-oxoadipate CoA-transferase | 5 H+ + Succinyl-CoA + 3-Oxoadipate <-> Succinate + 3-Oxoadipyl-CoA | cytosol_0 | 2.8.3.6 | Pseudomonas_E_iridis_S35_bc30__testmultiplegenomes.RAST.CDS.3249 or Pseudomonas_E_iridis_S35_bc30__testmultiplegenomes.RAST.CDS.3248 or Pseudomonas_E_iridis_S35_bc30__testmultiplegenomes.RAST.CDS.4213 or Pseudomonas_E_iridis_S35_bc30__testmultiplegenomes.RAST.CDS.4212 | -

Genes: Pseudomonas_E_iridis_S35_bc30__testmultiplegenomes.RAST.CDS.1033, Pseudomonas_E_iridis_S35_bc30__testmultiplegenomes.RAST.CDS.3249, Pseudomonas_E_iridis_S35_bc30__testmultiplegenomes.RAST.CDS.3248, Pseudomonas_E_iridis_S35_bc30__testmultiplegenomes.RAST.CDS.4213, Pseudomonas_E_iridis_S35_bc30__testmultiplegenomes.RAST.CDS.4212, Pseudomonas_E_iridis_S35_bc30__testmultiplegenomes.RAST.CDS.4209, Pseudomonas_E_iridis_S35_bc30__testmultiplegenomes.RAST.CDS.4210, Pseudomonas_E_iridis_S35_bc30__testmultiplegenomes.RAST.CDS.2239, Pseudomonas_E_iridis_S35_bc30__testmultiplegenomes.RAST.CDS.4671, Pseudomonas_E_iridis_S35_bc30__testmultiplegenomes.RAST.CDS.4205, Pseudomonas_E_iridis_S35_bc30__testmultiplegenomes.RAST.CDS.4207, Pseudomonas_E_iridis_S35_bc30__testmultiplegenomes.RAST.CDS.4206, Pseudomonas_E_iridis_S35_bc30__testmultiplegenomes.RAST.CDS.1606

Subsystem: Benzoate degradation